# Metabolic pathways - Klebsiella michiganensis HKOPL1 (part 6 of 11)
KEGG pathway koy01100
Organism: Klebsiella michiganensis HKOPL1 (Prokaryotes > Bacteria > Enterobacteria > Klebsiella)
Projected from a reference pathway through KEGG orthologs, so not all of it need apply to this organism.

## Ubiquinone biosynthesis, prokaryotes, chorismate (+ polyprenyl-PP) => ubiquinol (module M00117, partly present)
(4) 2-Polyprenylphenol <=> 2-Polyprenyl-6-hydroxyphenol. Reaction R08768. No gene is listed for this step.
(5) 2-Polyprenyl-6-hydroxyphenol <=> 2-Polyprenyl-6-methoxyphenol. Reaction R08769 (J415_11510), as in step 5 of module M00989.
(6) 2-Polyprenyl-6-methoxyphenol <=> 2-Methoxy-6-all-trans-polyprenyl-1,4-benzoquinol. 2-Polyprenyl-6-methoxyphenol + Oxygen <=> 2-Methoxy-6-all-trans-polyprenyl-1,4-benzoquinol + H2O (R12658, EC 1.14.13.-). Catalysed by 2-octaprenyl-6-methoxyphenol hydroxylase: J415_07280.
(7) 2-Methoxy-6-all-trans-polyprenyl-1,4-benzoquinol <=> 5-Methoxy-2-methyl-3-(all-trans-polyprenyl)benzene-1,4-diol. Reaction R09737 (ubiE), as in step 7 of module M00989.
(8) 5-Methoxy-2-methyl-3-(all-trans-polyprenyl)benzene-1,4-diol <=> 3-Demethylubiquinol. 5-Methoxy-2-methyl-3-(all-trans-polyprenyl)benzene-1,4-diol + Reduced acceptor + Oxygen <=> 3-Demethylubiquinol + Acceptor + H2O (R12067, EC 1.14.99.60). Catalysed by 3-demethoxyubiquinol 3-hydroxylase: ubiF (J415_23205).
(9) 3-Demethylubiquinol <=> Ubiquinol. Reaction R12657 (J415_11510), as in step 9 of module M00989.

## C5 isoprenoid biosynthesis, non-mevalonate pathway (module M00096, partly present)
(1) D-Glyceraldehyde 3-phosphate + Pyruvate <=> 1-Deoxy-D-xylulose 5-phosphate. Reaction R05636. No gene is listed for this step.
(2) 1-Deoxy-D-xylulose 5-phosphate <=> 2-C-Methyl-D-erythritol 4-phosphate. 2-C-Methyl-D-erythritol 4-phosphate + NADP+ <=> 1-Deoxy-D-xylulose 5-phosphate + NADPH + H+ (R05688, EC 1.1.1.267). Catalysed by 1-deoxy-D-xylulose-5-phosphate reductoisomerase: J415_26245.
(3) 2-C-Methyl-D-erythritol 4-phosphate <=> 4-(Cytidine 5'-diphospho)-2-C-methyl-D-erythritol. 2-C-Methyl-D-erythritol 4-phosphate + CTP <=> 4-(Cytidine 5'-diphospho)-2-C-methyl-D-erythritol + Diphosphate (R05633, EC 2.7.7.60). Catalysed by 2-C-methyl-D-erythritol 4-phosphate cytidylyltransferase: ispD (J415_08645).
(4) 4-(Cytidine 5'-diphospho)-2-C-methyl-D-erythritol <=> 2-Phospho-4-(cytidine 5'-diphospho)-2-C-methyl-D-erythritol. 4-(Cytidine 5'-diphospho)-2-C-methyl-D-erythritol + ATP <=> 2-Phospho-4-(cytidine 5'-diphospho)-2-C-methyl-D-erythritol + ADP (R05634, EC 2.7.1.148). Catalysed by 4-diphosphocytidyl-2-C-methyl-D-erythritol kinase: ipk (J415_14445).
(5) 2-Phospho-4-(cytidine 5'-diphospho)-2-C-methyl-D-erythritol <=> 2-C-Methyl-D-erythritol 2,4-cyclodiphosphate. 2-Phospho-4-(cytidine 5'-diphospho)-2-C-methyl-D-erythritol <=> 2-C-Methyl-D-erythritol 2,4-cyclodiphosphate + CMP (R05637, EC 4.6.1.12). Catalysed by 2-C-methyl-D-erythritol 2,4-cyclodiphosphate synthase: ispF (J415_08650).
(6) 2-C-Methyl-D-erythritol 2,4-cyclodiphosphate <=> 1-Hydroxy-2-methyl-2-butenyl 4-diphosphate. 2-C-Methyl-D-erythritol 2,4-cyclodiphosphate + 2 Reduced ferredoxin <=> 1-Hydroxy-2-methyl-2-butenyl 4-diphosphate + H2O + 2 Oxidized ferredoxin (R08689, EC 1.17.7.1). Catalysed by (E)-4-hydroxy-3-methylbut-2-enyl-diphosphate synthase: ispG (J415_10200). Alternatively: 1-Hydroxy-2-methyl-2-butenyl 4-diphosphate + H2O + Oxidized flavodoxin <=> 2-C-Methyl-D-erythritol 2,4-cyclodiphosphate + Reduced flavodoxin (R10859, EC 1.17.7.3). Catalysed by (E)-4-hydroxy-3-methylbut-2-enyl-diphosphate synthase: ispG.
(7) 1-Hydroxy-2-methyl-2-butenyl 4-diphosphate <=> Isopentenyl diphosphate. 1-Hydroxy-2-methyl-2-butenyl 4-diphosphate + 2 Reduced ferredoxin + 2 H+ <=> Isopentenyl diphosphate + 2 Oxidized ferredoxin + H2O (R05884, EC 1.17.7.4). Catalysed by 4-hydroxy-3-methylbut-2-en-1-yl diphosphate reductase: ispH (J415_27175).
(8) Isopentenyl diphosphate <=> Dimethylallyl diphosphate (R01123, EC 5.3.3.2). Catalysed by isopentenyl-diphosphate Delta-isomerase: J415_07425.

## Methylaspartate cycle (module M00740, partly present)
(1) Oxaloacetate + Acetyl-CoA <=> Citrate. Reaction R00351 (J415_12325, J415_22965), as in step 1 of module M00009.
(2) Citrate <=> cis-Aconitate. Reaction R01325 (J415_26635, J415_19205), as in step 2 of module M00009.
(3) cis-Aconitate <=> Isocitrate. Reaction R01900 (J415_26635, J415_19205), as in step 2 of module M00009.
(4) Isocitrate <=> Oxalosuccinate. Reaction R01899 (J415_19980), as in step 3 of module M00009.
(5) Oxalosuccinate <=> 2-Oxoglutarate. Reaction R00268 (J415_19980), as in step 3 of module M00009.
(6) 2-Oxoglutarate <=> L-Glutamate. L-Glutamate + NADP+ + H2O <=> 2-Oxoglutarate + Ammonia + NADPH + H+ (R00248, EC 1.4.1.13, 1.4.1.3, 1.4.1.4). Catalysed by glutamate dehydrogenase (NAD(P)+): J415_18100; glutamate dehydrogenase (NADP+): J415_19550; glutamate synthase (NADPH) large chain: gltB (J415_05900); glutamate synthase (NADPH) small chain: gltD (J415_05895).
(7) L-Glutamate <=> L-threo-3-Methylaspartate. L-threo-3-Methylaspartate <=> L-Glutamate (R00262, EC 5.4.99.1). Catalysed by methylaspartate mutase sigma subunit: J415_22855; methylaspartate mutase epsilon subunit: J415_22865.
(8) L-threo-3-Methylaspartate <=> Mesaconate. L-threo-3-Methylaspartate <=> Mesaconate + Ammonia (R03696, EC 4.3.1.2). Catalysed by methylaspartate ammonia-lyase: J415_22870.
(9) Mesaconate <=> 2-Methylfumaryl-CoA. Reaction R10904. No gene is listed for this step.
(10) 2-Methylfumaryl-CoA <=> L-erythro-3-Methylmalyl-CoA. Reaction R05076. No gene is listed for this step.
(11) L-erythro-3-Methylmalyl-CoA <=> Glyoxylate. Reaction R00934. No gene is listed for this step.
(12) Glyoxylate + Acetyl-CoA <=> L-Malyl-CoA. Reaction R00473. No gene is listed for this step.
(13) L-Malyl-CoA <=> (S)-Malate. Reaction R10612. No gene is listed for this step.
(14) (S)-Malate <=> Oxaloacetate. Reaction R00342. No gene is listed for this step.

## Cobalamin biosynthesis, aerobic, uroporphyrinogen III => precorrin 2 => cobyrinate a,c-diamide (module M00925, partly present)
(1) Uroporphyrinogen III <=> Precorrin 2. Reaction R03194 (cysG, J415_08615, J415_02135), as in step 6 of module M00846.
(2) Precorrin 2 <=> Precorrin 3A. S-Adenosyl-L-methionine + Precorrin 2 <=> S-Adenosyl-L-homocysteine + Precorrin 3A + H+ (R03948, EC 2.1.1.130). Catalysed by precorrin-2/cobalt-factor-2 C20-methyltransferase: J415_08320.
(3) Precorrin 3A <=> Precorrin 3B. Reaction R05217. No gene is listed for this step.
(4) Precorrin 3B <=> Precorrin 4. S-Adenosyl-L-methionine + Precorrin 3B <=> S-Adenosyl-L-homocysteine + Precorrin 4 (R05180, EC 2.1.1.131). Catalysed by precorrin-3B C17-methyltransferase / cobalt-factor III methyltransferase: cbiH.
(5) Precorrin 4 <=> Precorrin 5. S-Adenosyl-L-methionine + Precorrin 4 <=> S-Adenosyl-L-homocysteine + Precorrin 5 (R05181, EC 2.1.1.133). Catalysed by precorrin-4/cobalt-precorrin-4 C11-methyltransferase: cbiF.
(6) Precorrin 5 <=> Precorrin 6X. Reaction R05219. No gene is listed for this step.
(7) Precorrin 6X <=> Precorrin 6Y. Precorrin 6Y + NADP+ <=> Precorrin 6X + NADPH + H+ (R05150, EC 1.3.1.54). Catalysed by precorrin-6A/cobalt-precorrin-6A reductase: J415_08310.
(8) Precorrin 6Y <=> Precorrin 8X. Reaction R05149. No gene is listed for this step.
(9) Precorrin 8X <=> Hydrogenobyrinate (R05177, EC 5.4.99.61). Catalysed by precorrin-8X/cobalt-precorrin-8 methylmutase: cbiC.
(10) Hydrogenobyrinate <=> Hydrogenobyrinate a,c diamide. Hydrogenobyrinate + 2 L-Glutamine + 2 ATP + 2 H2O <=> Hydrogenobyrinate a,c diamide + 2 Orthophosphate + 2 L-Glutamate + 2 ADP (R05224, EC 6.3.5.9). Catalysed by cobyrinic acid a,c-diamide synthase: J415_08265.
(11) Hydrogenobyrinate a,c diamide <=> Cob(II)yrinate a,c diamide. Reaction R05227. No gene is listed for this step.

## Shikimate pathway, phosphoenolpyruvate + erythrose-4P => chorismate (module M00022, partly present)
(1) Phosphoenolpyruvate + D-Erythrose 4-phosphate <=> 2-Dehydro-3-deoxy-D-arabino-heptonate 7-phosphate. Phosphoenolpyruvate + D-Erythrose 4-phosphate + H2O <=> 2-Dehydro-3-deoxy-D-arabino-heptonate 7-phosphate + Orthophosphate (R01826, EC 2.5.1.54). Catalysed by 3-deoxy-7-phosphoheptulonate synthase: J415_09765, J415_14785, J415_22770.
(2) 2-Dehydro-3-deoxy-D-arabino-heptonate 7-phosphate <=> 3-Dehydroquinate. 2-Dehydro-3-deoxy-D-arabino-heptonate 7-phosphate <=> 3-Dehydroquinate + Orthophosphate (R03083, EC 4.2.3.4). Catalysed by 3-dehydroquinate synthase: aroB (J415_05155).
(3) 3-Dehydroquinate <=> 3-Dehydroshikimate. Reaction R03084. No gene is listed for this step.
(4) 3-Dehydroshikimate <=> Shikimate. Shikimate + NADP+ <=> 3-Dehydroshikimate + NADPH + H+ (R02413, EC 1.1.1.25). Catalysed by shikimate dehydrogenase: J415_01655, aroE (J415_05580).
(5) Shikimate <=> Shikimate 3-phosphate. ATP + Shikimate <=> ADP + Shikimate 3-phosphate (R02412, EC 2.7.1.71). Catalysed by shikimate kinase: J415_03580, aroK (J415_05150), aroL (J415_25195).
(6) Shikimate 3-phosphate <=> 5-O-(1-Carboxyvinyl)-3-phosphoshikimate. Phosphoenolpyruvate + Shikimate 3-phosphate <=> Orthophosphate + 5-O-(1-Carboxyvinyl)-3-phosphoshikimate (R03460, EC 2.5.1.19). Catalysed by 3-phosphoshikimate 1-carboxyvinyltransferase: J415_21600.
(7) 5-O-(1-Carboxyvinyl)-3-phosphoshikimate <=> Chorismate. 5-O-(1-Carboxyvinyl)-3-phosphoshikimate <=> Chorismate + Orthophosphate (R01714, EC 4.2.3.5). Catalysed by chorismate synthase: J415_10990.

## Glyoxylate cycle (module M00012, partly present)
(1) Acetyl-CoA + Oxaloacetate <=> Citrate. Reaction R00351 (J415_12325, J415_22965), as in step 1 of module M00009.
(2) Citrate <=> cis-Aconitate. Reaction R01325 (J415_26635, J415_19205), as in step 2 of module M00009.
(3) cis-Aconitate <=> Isocitrate. Reaction R01900 (J415_26635, J415_19205), as in step 2 of module M00009.
(4) Isocitrate <=> Glyoxylate. Isocitrate <=> Succinate + Glyoxylate (R00479, EC 4.1.3.1). Catalysed by isocitrate/methylisocitrate lyase: J415_01700.
(5) Acetyl-CoA + Glyoxylate <=> (S)-Malate. (S)-Malate + CoA <=> Acetyl-CoA + H2O + Glyoxylate (R00472, EC 2.3.3.9). Catalysed by malate synthase: J415_01705.
(6) (S)-Malate <=> Oxaloacetate. Reaction R00342. No gene is listed for this step.

## Pyridoxal phosphate biosynthesis, erythrose-4P => pyridoxal-P (module M00124, partly present)
(1) D-Erythrose 4-phosphate <=> 4-Phospho-D-erythronate. Reaction R01825. No gene is listed for this step.
(2) 4-Phospho-D-erythronate <=> 2-Oxo-3-hydroxy-4-phosphobutanoate. 4-Phospho-D-erythronate + NAD+ <=> 2-Oxo-3-hydroxy-4-phosphobutanoate + NADH + H+ (R04210, EC 1.1.1.290). Catalysed by erythronate-4-phosphate dehydrogenase: J415_11035.
(3) 2-Oxo-3-hydroxy-4-phosphobutanoate <=> O-Phospho-4-hydroxy-L-threonine. O-Phospho-4-hydroxy-L-threonine + 2-Oxoglutarate <=> 2-Oxo-3-hydroxy-4-phosphobutanoate + L-Glutamate (R05085, EC 2.6.1.52). Catalysed by phosphoserine aminotransferase: J415_21605.
(4) O-Phospho-4-hydroxy-L-threonine <=> 2-Amino-3-oxo-4-phosphonooxybutyrate. O-Phospho-4-hydroxy-L-threonine + NAD+ <=> 2-Amino-3-oxo-4-phosphonooxybutyrate + NADH + H+ (R05681, EC 1.1.1.262). Catalysed by 4-hydroxythreonine-4-phosphate dehydrogenase: pdxA (J415_27020).
(5) 2-Amino-3-oxo-4-phosphonooxybutyrate <=> 3-Amino-2-oxopropyl phosphate. 2-Amino-3-oxo-4-phosphonooxybutyrate <=> 3-Amino-2-oxopropyl phosphate + CO2 (R07406, EC 1.1.1.262). Catalysed by 4-hydroxythreonine-4-phosphate dehydrogenase: pdxA.
(6) 3-Amino-2-oxopropyl phosphate <=> Pyridoxine phosphate. 3-Amino-2-oxopropyl phosphate + 1-Deoxy-D-xylulose 5-phosphate <=> Pyridoxine phosphate + Orthophosphate + 2 H2O (R05838, EC 2.6.99.2). Catalysed by pyridoxine 5-phosphate synthase: J415_09930.
(7) Pyridoxine phosphate <=> Pyridoxal phosphate. Reaction R00278. No gene is listed for this step.

## Und-P-alpha-L-Ara4N biosynthesis, UDP-Glc => UDP-L-Ara4FN => Und-P-alpha-L-Ara4N (module M00761, partly present)
(1) UDP-glucose <=> UDP-glucuronate. Reaction R00286 (J415_12470), as in step 1 of module M00999.
(2) UDP-glucuronate <=> UDP-L-Ara4O. UDP-glucuronate + NAD+ <=> UDP-L-Ara4O + CO2 + NADH + H+ (R07658, EC 1.1.1.305). Catalysed by UDP-4-amino-4-deoxy-L-arabinose formyltransferase / UDP-glucuronic acid dehydrogenase (UDP-4-keto-hexauronic acid decarboxylating): J415_04690.
(3) UDP-L-Ara4O <=> UDP-L-Ara4N. UDP-L-Ara4O + L-Glutamate <=> UDP-L-Ara4N + 2-Oxoglutarate (R07659, EC 2.6.1.87). Catalysed by UDP-4-amino-4-deoxy-L-arabinose-oxoglutarate aminotransferase: J415_04675.
(4) UDP-L-Ara4N <=> UDP-L-Ara4FN. 10-Formyltetrahydrofolate + UDP-L-Ara4N <=> Tetrahydrofolate + UDP-L-Ara4FN (R07660, EC 2.1.2.13). Catalysed by UDP-4-amino-4-deoxy-L-arabinose formyltransferase / UDP-glucuronic acid dehydrogenase (UDP-4-keto-hexauronic acid decarboxylating): J415_04690.
(5) UDP-L-Ara4FN <=> Undecaprenyl phosphate alpha-L-Ara4FN. Reaction R07661. No gene is listed for this step.
(6) Undecaprenyl phosphate alpha-L-Ara4FN <=> Undecaprenyl phosphate alpha-L-Ara4N. Undecaprenyl phosphate alpha-L-Ara4FN + H2O <=> Undecaprenyl phosphate alpha-L-Ara4N + Formate (R07662, EC 3.5.1.-). Catalysed by undecaprenyl phosphate-alpha-L-ara4FN deformylase: J415_04695.

## Methylcitrate cycle (module M00982, partly present)
(1) Oxaloacetate + Propanoyl-CoA <=> 2-Methylcitrate. Reaction R00931. No gene is listed for this step.
(2) 2-Methylcitrate <=> 2-Methyl-trans-aconitate. Reaction R11263. No gene is listed for this step.
(3) 2-Methyl-trans-aconitate <=> (Z)-But-2-ene-1,2,3-tricarboxylate. Reaction R11264. No gene is listed for this step.
(4) (Z)-But-2-ene-1,2,3-tricarboxylate <=> (2S,3R)-3-Hydroxybutane-1,2,3-tricarboxylate. (2S,3R)-3-Hydroxybutane-1,2,3-tricarboxylate <=> (Z)-But-2-ene-1,2,3-tricarboxylate + H2O (R04425, EC 4.2.1.99). Catalysed by aconitate hydratase 2 / 2-methylisocitrate dehydratase: J415_26635; aconitate hydratase A / 2-methylisocitrate dehydratase: J415_19205.
(5) (2S,3R)-3-Hydroxybutane-1,2,3-tricarboxylate <=> Succinate. (2S,3R)-3-Hydroxybutane-1,2,3-tricarboxylate <=> Pyruvate + Succinate (R00409, EC 4.1.3.30). Catalysed by isocitrate/methylisocitrate lyase: J415_01700.
(6) Succinate <=> Fumarate. Reaction R02164 (sdhA, sdhB, J415_22960, sdhD, J415_00975, J415_00980, J415_00985, J415_00990), as in step 8 of module M00009.
(7) Fumarate <=> (S)-Malate. Reaction R01082 (J415_14900, J415_15690, J415_15855, J415_22895, fumC), as in step 9 of module M00009.
(8) (S)-Malate <=> Oxaloacetate. Reaction R00361 (J415_11580, J415_15900), as in step 10 of module M00009.

## Pyrimidine degradation, uracil => beta-alanine, thymine => 3-aminoisobutanoate (module M00046, partly present)
(1) Uracil <=> 5,6-Dihydrouracil. Reaction R00978 or R00977. No gene is listed for this step.
(2) 5,6-Dihydrouracil <=> 3-Ureidopropionate. 5,6-Dihydrouracil + H2O <=> 3-Ureidopropionate (R02269, EC 3.5.2.2). Catalysed by dihydropyrimidinase: J415_14375.
(3) 3-Ureidopropionate <=> beta-Alanine. 3-Ureidopropionate + H2O <=> beta-Alanine + CO2 + Ammonia (R00905, EC 3.5.1.6). Catalysed by beta-ureidopropionase / N-carbamoyl-L-amino-acid hydrolase: J415_23815.
(4) New starting compound: Thymine <=> (R)-5,6-Dihydrothymine. Reaction R01415 or R11026. No gene is listed for this step.
(5) (R)-5,6-Dihydrothymine <=> (R)-3-Ureidoisobutyrate. (R)-5,6-Dihydrothymine + H2O <=> (R)-3-Ureidoisobutyrate (R03055, EC 3.5.2.2). Catalysed by dihydropyrimidinase: J415_14375.
(6) (R)-3-Ureidoisobutyrate <=> (R)-3-Amino-2-methylpropanoate. (R)-3-Ureidoisobutyrate + H2O <=> (R)-3-Amino-2-methylpropanoate + CO2 + Ammonia (R04666, EC 3.5.1.6). Catalysed by beta-ureidopropionase / N-carbamoyl-L-amino-acid hydrolase: J415_23815.

## Cysteine biosynthesis, methionine => cysteine (module M00609, partly present)
(1) L-Methionine <=> S-Adenosyl-L-methionine. Reaction R00177 (J415_07130), as in step 1 of module M00034.
(2) S-Adenosyl-L-methionine <=> S-Adenosyl-L-homocysteine. Reaction R10404. No gene is listed for this step.
(3) S-Adenosyl-L-homocysteine <=> S-Ribosyl-L-homocysteine. S-Adenosyl-L-homocysteine + H2O <=> S-Ribosyl-L-homocysteine + Adenine (R00194, EC 3.2.2.9). Catalysed by adenosylhomocysteine nucleosidase: J415_26310.
(4) S-Ribosyl-L-homocysteine <=> L-Homocysteine. S-Ribosyl-L-homocysteine <=> (S)-4,5-Dihydroxypentane-2,3-dione + L-Homocysteine (R01291, EC 4.4.1.21). Catalysed by S-ribosylhomocysteine lyase: J415_09210.
(5) L-Homocysteine <=> L-Cystathionine. Reaction R10305. No gene is listed for this step.
(6) L-Cystathionine <=> L-Cysteine. L-Cystathionine + H2O <=> L-Cysteine + Ammonia + 2-Oxobutanoate (R01001, EC 4.4.1.1). Catalysed by cystathionine gamma-lyase: J415_06965.

## Lysine degradation, bacteria, L-lysine => succinate (module M00956, partly present)
(1) L-Lysine <=> Cadaverine. L-Lysine <=> Cadaverine + CO2 (R00462, EC 4.1.1.18). Catalysed by lysine decarboxylase: J415_24280, J415_26175.
(2) Cadaverine <=> 5-Aminopentanal. Cadaverine + 2-Oxoglutarate <=> 5-Aminopentanal + L-Glutamate (R12214, EC 2.6.1.82). Catalysed by putrescine aminotransferase: J415_06545.
(3) 5-Aminopentanal <=> 5-Aminopentanoate. 5-Aminopentanal + NAD+ + H2O <=> 5-Aminopentanoate + NADH + H+ (R12215, EC 1.2.1.19). Catalysed by aminobutyraldehyde dehydrogenase: J415_17875.
(4) 5-Aminopentanoate <=> 5-Oxopentanoate. Reaction R02274. No gene is listed for this step.
(5) 5-Oxopentanoate <=> Glutarate. 5-Oxopentanoate + NAD+ + H2O <=> Glutarate + NADH + H+ (R02401, EC 1.2.1.20). Catalysed by succinate-semialdehyde dehydrogenase / glutarate-semialdehyde dehydrogenase: gabD (J415_25870), J415_27755.
(6) Glutarate + 2-Oxoglutarate <=> (S)-2-Hydroxyglutarate + Succinate. Reaction R12216. No gene is listed for this step.
(7) (S)-2-Hydroxyglutarate <=> 2-Oxoglutarate. Reaction R12217. No gene is listed for this step.

## Adenine ribonucleotide degradation, AMP => Urate (module M00958, partly present)
(1) AMP <=> IMP. Reaction R00181. No gene is listed for this step.
(2) IMP <=> Inosine. IMP + H2O <=> Inosine + Orthophosphate (R01126, EC 3.1.3.5, 3.1.3.-). Catalysed by 5'-nucleotidase: J415_23190; 5'/3'-nucleotidase: J415_00010, surE (J415_08660); 5'-nucleotidase / UDP-sugar diphosphatase: ushA (J415_24480); GMP/IMP 5'-nucleotidase: J415_05105.
(3) From the substrate of step 1: AMP <=> Adenosine. AMP + H2O <=> Adenosine + Orthophosphate (R00183, EC 3.1.3.5). Catalysed by 5'-nucleotidase: J415_23190; 5'/3'-nucleotidase: J415_00010, surE; 5'-nucleotidase / UDP-sugar diphosphatase: ushA.
(4) Adenosine <=> Inosine. Adenosine + H2O <=> Inosine + Ammonia (R01560, EC 3.5.4.4). Catalysed by adenosine deaminase: J415_15640; purine-nucleoside/S-methyl-5'-thioadenosine phosphorylase / adenosine deaminase: J415_09805, J415_14985.
(5) Inosine <=> Hypoxanthine. Inosine + Orthophosphate <=> Hypoxanthine + alpha-D-Ribose 1-phosphate (R01863, EC 2.4.2.1). Catalysed by purine-nucleoside phosphorylase: J415_10830; purine-nucleoside phosphorylase: deoD (J415_27415); purine-nucleoside/S-methyl-5'-thioadenosine phosphorylase / adenosine deaminase: J415_09805, J415_14985; purine/pyrimidine-nucleoside phosphorylase: J415_25180.
(6) Hypoxanthine <=> Xanthine. Reaction R01768 or R01769. No gene is listed for this step.
(7) Xanthine <=> Urate. Reaction R02103 or R02107. No gene is listed for this step.

## GABA (gamma-Aminobutyrate) shunt (module M00027, partly present)
(1) L-Glutamate <=> 4-Aminobutanoate. Reaction R00261. No gene is listed for this step.
(2) 4-Aminobutanoate <=> Succinate semialdehyde. 4-Aminobutanoate + 2-Oxoglutarate <=> Succinate semialdehyde + L-Glutamate (R01648, EC 2.6.1.19). Catalysed by 4-aminobutyrate aminotransferase: J415_04885.
(3) Succinate semialdehyde <=> Succinate. Succinate semialdehyde + NAD+ + H2O <=> Succinate + NADH + H+ (R00713, EC 1.2.1.16, 1.2.1.24). Catalysed by succinate-semialdehyde dehydrogenase / glutarate-semialdehyde dehydrogenase: gabD, J415_27755; succinate-semialdehyde dehydrogenase: J415_16340. Alternatively: Succinate semialdehyde + NADP+ + H2O <=> Succinate + NADPH + H+ (R00714, EC 1.2.1.16, 1.2.1.79). Catalysed by succinate-semialdehyde dehydrogenase / glutarate-semialdehyde dehydrogenase: gabD, J415_27755; succinate-semialdehyde dehydrogenase: J415_16340.

## C1-unit interconversion, prokaryotes (module M00140, partly present)
(1) Tetrahydrofolate <=> 5,10-Methylenetetrahydrofolate. 5,10-Methylenetetrahydrofolate + Glycine + H2O <=> Tetrahydrofolate + L-Serine (R00945, EC 2.1.2.1). Catalysed by glycine hydroxymethyltransferase: glyA (J415_10035).
(2) 5,10-Methylenetetrahydrofolate <=> 5,10-Methenyltetrahydrofolate. 5,10-Methylenetetrahydrofolate + NADP+ <=> 5,10-Methenyltetrahydrofolate + NADPH (R01220, EC 1.5.1.5). Catalysed by methylenetetrahydrofolate dehydrogenase (NADP+) / methenyltetrahydrofolate cyclohydrolase: J415_24330.
(3) 5,10-Methenyltetrahydrofolate <=> 10-Formyltetrahydrofolate. 5,10-Methenyltetrahydrofolate + H2O <=> 10-Formyltetrahydrofolate + H+ (R01655, EC 3.5.4.9). Catalysed by methylenetetrahydrofolate dehydrogenase (NADP+) / methenyltetrahydrofolate cyclohydrolase: J415_24330.
(4) 10-Formyltetrahydrofolate <=> Tetrahydrofolate. Reaction R00943. No gene is listed for this step.

## Isoleucine biosynthesis, pyruvate => 2-oxobutanoate (module M00535, partly present)
(1) Pyruvate <=> (R)-2-Methylmalate. Reaction R07399. No gene is listed for this step.
(2) (R)-2-Methylmalate <=> 2-Methylmaleate. (R)-2-Methylmalate <=> 2-Methylmaleate + H2O (R03896, EC 4.2.1.35). Catalysed by 3-isopropylmalate/(R)-2-methylmalate dehydratase large subunit: J415_26870; 3-isopropylmalate/(R)-2-methylmalate dehydratase small subunit: leuD.
(3) 2-Methylmaleate <=> D-erythro-3-Methylmalate. 2-Methylmaleate + H2O <=> D-erythro-3-Methylmalate (R03898, EC 4.2.1.35). Catalysed by 3-isopropylmalate/(R)-2-methylmalate dehydratase large subunit: J415_26870; 3-isopropylmalate/(R)-2-methylmalate dehydratase small subunit: leuD.
(4) D-erythro-3-Methylmalate <=> 2-Oxobutanoate. 2-Oxobutanoate + CO2 + NADH + H+ <=> D-erythro-3-Methylmalate + NAD+ (R00994, EC 1.1.1.85). Catalysed by 3-isopropylmalate dehydrogenase: J415_26865.

## Pectin degradation (module M00081, partly present)
(1) Pectin <=> Pectate. Pectin + n H2O <=> n Methanol + Pectate (R02362, EC 3.1.1.11). Catalysed by pectinesterase: J415_17850, J415_22655.
(2) Pectate <=> Digalacturonate. Pectate + H2O <=> Digalacturonate + Pectate (R02360, EC 3.2.1.15). Catalysed by polygalacturonase: J415_25365.
(3) Digalacturonate <=> D-Galacturonate. Reaction R07413. No gene is listed for this step.

## Guanine ribonucleotide degradation, GMP => Urate (module M00959, partly present)
(1) GMP <=> Guanosine. GMP + H2O <=> Guanosine + Orthophosphate (R01227, EC 3.1.3.5, 3.1.3.-). Catalysed by 5'-nucleotidase: J415_23190; 5'/3'-nucleotidase: J415_00010, surE; 5'-nucleotidase / UDP-sugar diphosphatase: ushA; GMP/IMP 5'-nucleotidase: J415_05105.
(2) Guanosine <=> Guanine. Guanosine + Orthophosphate <=> Guanine + alpha-D-Ribose 1-phosphate (R02147, EC 2.4.2.1). Catalysed by purine-nucleoside phosphorylase: J415_10830; purine-nucleoside phosphorylase: deoD; purine-nucleoside/S-methyl-5'-thioadenosine phosphorylase / adenosine deaminase: J415_09805, J415_14985; purine/pyrimidine-nucleoside phosphorylase: J415_25180.
(3) Guanine <=> Xanthine. Reaction R01676. No gene is listed for this step.
(4) Xanthine <=> Urate. Reaction R02103 or R02107. No gene is listed for this step.

## GDP-DDmanHep biosynthesis, sedoheptulose-7P => GDP-DDmanHep (module M01028, partly present)
(1) Sedoheptulose 7-phosphate <=> D-glycero-alpha-D-manno-Heptose 7-phosphate (R09769, EC 5.3.1.28). Catalysed by D-sedoheptulose 7-phosphate isomerase: gmhA.
(2) D-glycero-alpha-D-manno-Heptose 7-phosphate <=> D-glycero-alpha-D-manno-Heptose 1,7-bisphosphate. Reaction R09770. No gene is listed for this step.
(3) D-glycero-alpha-D-manno-Heptose 1,7-bisphosphate <=> D-glycero-alpha-D-manno-Heptose 1-phosphate. D-glycero-alpha-D-manno-Heptose 1,7-bisphosphate + H2O <=> D-glycero-alpha-D-manno-Heptose 1-phosphate + Orthophosphate (R09771, EC 3.1.3.83). Catalysed by D-glycero-D-manno-heptose 1,7-bisphosphate phosphatase: J415_26100.
(4) D-glycero-alpha-D-manno-Heptose 1-phosphate <=> GDP-D-glycero-alpha-D-manno-heptose. Reaction R09772. No gene is listed for this step.

## Further reactions
3-Hydroxypropionyl-CoA <=> Propenoyl-CoA. 3-Hydroxypropionyl-CoA <=> Propenoyl-CoA + H2O (R03045, EC 4.2.1.17). Catalysed by enoyl-CoA hydratase: J415_18185; 3-hydroxyacyl-CoA dehydrogenase / enoyl-CoA hydratase / 3-hydroxybutyryl-CoA epimerase: fadJ; 3-hydroxyacyl-CoA dehydrogenase / enoyl-CoA hydratase / 3-hydroxybutyryl-CoA epimerase / enoyl-CoA isomerase: fadB.
Propenoyl-CoA <=> Propanoyl-CoA. Propanoyl-CoA + NADP+ <=> Propenoyl-CoA + NADPH + H+ (R00919, EC 1.3.1.-). Catalysed by acrylyl-CoA reductase (NADPH): J415_05675.
(R)-Methylmalonyl-CoA <=> Succinyl-CoA (R00833, EC 5.4.99.2). Catalysed by methylmalonyl-CoA mutase: J415_07240.
2-Hydroxymuconate <=> gamma-Oxalocrotonate (R03966, EC 5.3.2.6). Catalysed by 4-oxalocrotonate tautomerase: J415_07610, J415_16810, J415_17710.
2-Hydroxy-5-methyl-cis,cis-muconate <=> 2-Oxo-5-methyl-cis-muconate (R05389, EC 5.3.2.6). Catalysed by 4-oxalocrotonate tautomerase: J415_07610, J415_16810, J415_17710.
Propanal <=> Propanoyl-CoA. Propanal + NAD+ + CoA <=> Propanoyl-CoA + NADH + H+ (R09097, EC 1.2.1.87). Catalysed by propionaldehyde dehydrogenase: J415_08185.
3-Oxo-OPC8-CoA <=> OPC6-CoA. OPC6-CoA + Acetyl-CoA <=> CoA + 3-Oxo-OPC8-CoA (R07891, EC 2.3.1.16). Catalysed by acetyl-CoA acyltransferase: fadA, fadI.
3-Oxo-OPC6-CoA <=> OPC4-CoA. OPC4-CoA + Acetyl-CoA <=> CoA + 3-Oxo-OPC6-CoA (R07895, EC 2.3.1.16). Catalysed by acetyl-CoA acyltransferase: fadA, fadI.
3-Oxo-OPC4-CoA <=> (+)-7-Isojasmonic acid CoA. (+)-7-Isojasmonic acid CoA + Acetyl-CoA <=> CoA + 3-Oxo-OPC4-CoA (R07899, EC 2.3.1.16). Catalysed by acetyl-CoA acyltransferase: fadA, fadI.
2-Oxoglutarate + Acetyl-CoA <=> (R)-2-Hydroxybutane-1,2,4-tricarboxylate. Acetyl-CoA + H2O + 2-Oxoglutarate <=> (R)-2-Hydroxybutane-1,2,4-tricarboxylate + CoA (R00271, EC 2.3.3.14). Catalysed by homocitrate synthase NifV: J415_12630.
trans-Anhydromevalonate 5-phosphate <=> Isopentenyl phosphate. trans-Anhydromevalonate 5-phosphate <=> Isopentenyl phosphate + CO2 (R12895, EC 4.1.1.126). Catalysed by flavin prenyltransferase: J415_07435, J415_08700, J415_11080.
L-Lysine <=> D-Lysine (R00460, EC 5.1.1.10). Catalysed by amino-acid racemase: J415_07975.
L-2-Aminoadipate <=> 2-Oxoadipate. L-2-Aminoadipate + 2-Oxoglutarate <=> 2-Oxoadipate + L-Glutamate (R01939, EC 2.6.1.39). Catalysed by 2-aminoadipate transaminase: J415_06935.
2-Oxoadipate <=> (R)-2-Hydroxyglutarate. 2-Oxoadipate + Oxygen <=> (R)-2-Hydroxyglutarate + CO2 (R13011, EC 1.13.11.93). Catalysed by 2-oxoadipate dioxygenase/decarboxylase: J415_18000.
(R)-2-Hydroxyglutarate <=> 2-Oxoglutarate (R13036, EC 1.1.-.-). Catalysed by (R)-2-hydroxyglutarate dehydrogenase: J415_14805.
Hydroxypyruvate <=> D-Glycerate. D-Glycerate + NAD+ <=> Hydroxypyruvate + NADH + H+ (R01388, EC 1.1.1.81). Catalysed by glyoxylate/hydroxypyruvate/2-ketogluconate reductase: J415_04195; glyoxylate/hydroxypyruvate reductase: J415_09440, ghrA (J415_20440).
D-Glycerate <=> 2-Phospho-D-glycerate. D-Glycerate + ATP <=> 2-Phospho-D-glycerate + ADP (R08572, EC 2.7.1.165). Catalysed by glycerate 2-kinase: J415_06305, J415_07660, J415_08525.
2-Phosphoglycolate <=> Glycolate. 2-Phosphoglycolate + H2O <=> Glycolate + Orthophosphate (R01334, EC 3.1.3.18). Catalysed by phosphoglycolate phosphatase: J415_05175.
Glyoxylate + L-Glutamate <=> 2-Oxoglutarate + Glycine. Glycine + 2-Oxoglutarate <=> Glyoxylate + L-Glutamate (R00372, EC 2.6.1.-). Catalysed by 2-aminoadipate transaminase: J415_06935.
Glyoxylate <=> Glycine. L-Alanine + Glyoxylate <=> Pyruvate + Glycine (R00369, EC 2.6.1.-). Catalysed by 2-aminoadipate transaminase: J415_06935.
Hydroxypyruvate <=> D-Glycerate. D-Glycerate + NADP+ <=> Hydroxypyruvate + NADPH + H+ (R01392, EC 1.1.1.79, 1.1.1.81). Catalysed by glyoxylate/hydroxypyruvate/2-ketogluconate reductase: J415_04195; glyoxylate/hydroxypyruvate reductase: J415_09440, ghrA.
Uridine <=> alpha-D-Ribose 1-phosphate. Uridine + Orthophosphate <=> Uracil + alpha-D-Ribose 1-phosphate (R01876, EC 2.4.2.2, 2.4.2.3). Catalysed by uridine phosphorylase: J415_01980, J415_02250; purine/pyrimidine-nucleoside phosphorylase: J415_25180.
D-Ribulose 1-phosphate <=> Glycerone phosphate. D-Ribulose 1-phosphate <=> Glycerone phosphate + Glycolaldehyde (R12696, EC 4.1.2.17). Catalysed by L-fuculose-phosphate aldolase: J415_08425.
Xylitol <=> D-Xylulose. Xylitol + NAD+ <=> D-Xylulose + NADH + H+ (R01896, EC 1.1.1.14). Catalysed by L-iditol 2-dehydrogenase: J415_19615.
